One subsystem of Kluyvera_ascorbata_ATCC_33433 (opencobra/cobratoolbox), a genome-scale metabolic model of Kluyvera ascorbata ATCC 33433: 24 reactions and 31 genes.

1. aconitase, EC 4.2.1.3
   Citrate <=> Isocitrate  (cytosol)
   Genes: g.241367.CDS.252 and unknown genes and g.241367.CDS.1427

2. aconitase (half-reaction B, Isocitrate hydro-lyase), EC 4.2.1.3
   Water + cis-Aconitate <=> Isocitrate  (cytosol)
   Genes: g.241367.CDS.252 or (unknown gene and g.241367.CDS.1427)

3. Isocitrate lyase, EC 4.1.3.1
   Isocitrate => Succinate + glyoxylate  (cytosol)
   Genes: g.241367.CDS.2104

4. succinate dehydrogenase, EC 1.3.5.1
   Succinate + Flavin adenine dinucleotide oxidized <=> Fumarate + Flavin adenine dinucleotide reduced  (cytosol)
   Genes: g.241367.CDS.1931 or g.241367.CDS.1939 or ((g.241367.CDS.1191 or g.241367.CDS.2569) and unknown gene and (g.241367.CDS.2570 or g.241367.CDS.1300)) or g.241367.CDS.2911 or (g.241367.CDS.2638 or g.241367.CDS.2282) or g.241367.CDS.2706

5. fumarate reductase
   Fumarate + Menaquinol 8 => Menaquinone 8 + Succinate  (cytosol)
   Genes: (g.241367.CDS.1191 or g.241367.CDS.2569) or (g.241367.CDS.2706 and g.241367.CDS.1939 and unknown gene and g.241367.CDS.1931 and g.241367.CDS.2911 and (g.241367.CDS.2638 or g.241367.CDS.2282)) or ((g.241367.CDS.1300 or g.241367.CDS.2570) and (g.241367.CDS.2569 or g.241367.CDS.1191))

6. Malate dehydrogenase (menaquinone 8 as acceptor)
   Menaquinone 8 + (S)-malate(2-) => Oxaloacetate + Menaquinol 8  (cytosol)
   Genes: g.241367.CDS.3187 or g.241367.CDS.1887

7. malate dehydrogenase, EC 1.1.1.299, 1.1.1.37
   Nicotinamide adenine dinucleotide + (S)-malate(2-) <=> proton + Nicotinamide adenine dinucleotide - reduced + Oxaloacetate  (cytosol)
   Genes: g.241367.CDS.904 or g.241367.CDS.904

8. ITP oxaloacetate carboxy lyase adding ITP phosphoenolpyruvate forming, irreversible
   Oxaloacetate + ITP(3-) => carbon dioxide + Phosphoenolpyruvate + IDP(3-)  (cytosol)
   Genes: g.241367.CDS.3409

9. Oxaloacetate synthase, reversible
   proton + Coenzyme A + Citrate <=> Water + Acetyl-CoA + Oxaloacetate  (cytosol)
   Genes: g.241367.CDS.1964 or (g.241367.CDS.2791 or g.241367.CDS.1578)

10. phosphoenolpyruvate carboxykinase, EC 4.1.1.49
   ATP + Oxaloacetate => carbon dioxide + ADP + Phosphoenolpyruvate  (cytosol)
   Genes: g.241367.CDS.994

11. succinate dehydrogenase (irreversible)
   Succinate + Ubiquinone-8 => Fumarate + Ubiquinol-8  (cytosol)
   Genes: (g.241367.CDS.1191 or g.241367.CDS.2569) or (g.241367.CDS.2911 and g.241367.CDS.1931 and (g.241367.CDS.2638 or g.241367.CDS.2282) and g.241367.CDS.1939 and unknown gene and g.241367.CDS.2706) or ((g.241367.CDS.1300 or g.241367.CDS.2570) and (g.241367.CDS.1191 or g.241367.CDS.2569))

12. fumarate reductase, EC 1.3.99.1
   Fumarate + 2-Demethylmenaquinol 8 => 2-Demethylmenaquinone 8 + Succinate  (cytosol)
   Genes: (g.241367.CDS.2569 or g.241367.CDS.1191) or (g.241367.CDS.2911 and g.241367.CDS.1931 and (g.241367.CDS.2638 or g.241367.CDS.2282) and g.241367.CDS.1939 and unknown gene and g.241367.CDS.2706) or ((g.241367.CDS.1300 or g.241367.CDS.2570) and (g.241367.CDS.1191 or g.241367.CDS.2569))

13. succinyl-CoA synthetase (ADP-forming), EC 6.2.1.5
   Coenzyme A + ATP + Succinate <=> hydrogenphosphate + ADP + Succinyl-CoA  (cytosol)
   Genes: g.241367.CDS.1246 and g.241367.CDS.1029

14. succinyl-CoA:enzyme N6-(dihydrolipoyl)lysine S-succinyltransferase, irreversible
   Succinyl-CoA + dihydrolipoamide => Coenzyme A + S-Succinyldihydrolipoamide  (cytosol)
   Genes: g.241367.CDS.1389

15. 3-Carboxy-1-hydroxypropyl-ThPP:lipoamide
   lipoamide + 3-Carboxy-1-hydroxypropyl-ThPP <=> Thiamine diphosphate + S-Succinyldihydrolipoamide  (cytosol)
   Genes: g.241367.CDS.1559

16. 2-oxoglutarate dehydrogenase
   proton + Thiamine diphosphate + 2-Oxoglutarate => carbon dioxide + 3-Carboxy-1-hydroxypropyl-ThPP  (cytosol)
   Genes: g.241367.CDS.1559

17. fumarate reductase
   Fumarate + Ubiquinol-8 => Succinate + Ubiquinone-8  (cytosol)

18. fumarase, EC 4.2.1.2
   Water + Fumarate <=> (S)-malate(2-)  (cytosol)
   Genes: (g.241367.CDS.4268 or g.241367.CDS.2744) or g.241367.CDS.4356

19. (S)-Malate:FAD oxidoreductase, irreversible
   Flavin adenine dinucleotide oxidized + (S)-malate(2-) => Oxaloacetate + Flavin adenine dinucleotide reduced  (cytosol)
   Genes: g.241367.CDS.1887 or g.241367.CDS.3187

20. Malate dehydrogenase (ubiquinone 8 as acceptor)
   Ubiquinone-8 + (S)-malate(2-) => Oxaloacetate + Ubiquinol-8  (cytosol)
   Genes: g.241367.CDS.3187 or g.241367.CDS.1887

21. malic enzyme (NAD), EC 1.1.1.38, 1.1.1.39
   Nicotinamide adenine dinucleotide + (S)-malate(2-) => pyruvate + Nicotinamide adenine dinucleotide - reduced + carbon dioxide  (cytosol)
   Genes: g.241367.CDS.3766

22. aconitase (half-reaction A, Citrate hydro-lyase), EC 4.2.1.3
   Citrate <=> Water + cis-Aconitate  (cytosol)
   Genes: g.241367.CDS.252 or (unknown gene and g.241367.CDS.1427)

23. Citrate lyase, EC 4.1.3.6
   Citrate => acetate + Oxaloacetate  (cytosol)
   Genes: g.241367.CDS.483 or g.241367.CDS.538

24. succinate dehyrdogenase
   Ubiquinone-8 + Flavin adenine dinucleotide reduced <=> Ubiquinol-8 + Flavin adenine dinucleotide oxidized  (cytosol)
   Genes: ((g.241367.CDS.2569 or g.241367.CDS.1191) and (g.241367.CDS.2570 or g.241367.CDS.1300)) or g.241367.CDS.1931 or g.241367.CDS.1939

Genes: g.241367.CDS.1559, g.241367.CDS.252, g.241367.CDS.1427, g.241367.CDS.483, g.241367.CDS.538, g.241367.CDS.1191, g.241367.CDS.2569, g.241367.CDS.2706, g.241367.CDS.1939, g.241367.CDS.1931, g.241367.CDS.2911, g.241367.CDS.2638, g.241367.CDS.2282, g.241367.CDS.1300, g.241367.CDS.2570, g.241367.CDS.4268, g.241367.CDS.2744, g.241367.CDS.4356, g.241367.CDS.2104, g.241367.CDS.1887, g.241367.CDS.3187, g.241367.CDS.904, g.241367.CDS.3766, g.241367.CDS.3409, g.241367.CDS.1964, g.241367.CDS.2791, g.241367.CDS.1578, g.241367.CDS.994, g.241367.CDS.1246, g.241367.CDS.1029, g.241367.CDS.1389

Subsystem: Citric acid cycle